Peptostreptococcus_stomatis_DSM_17678 (opencobra/cobratoolbox): Lysine metabolism
Organism: Peptostreptococcus stomatis DSM 17678
8 reactions and 6 genes.

1. Lysine biosynthesis AAA pathway 2/AcetylCoA to Lysine (ACCOALYS2)
   NADPH + N2-Acetyl-L-aminoadipyl-delta-phosphate -> phosphate + NADP+ + N2-Acetyl-L-aminoadipate semialdehyde  (cytosol)
   Genes: g.2602.peg.697 or g.2602.peg.1723

2. N-acetyl-L,L-diaminopimelate deacetylase (DAPDA), EC 3.5.1.47
   H2O + N6-Acetyl-LL-2,6-diaminoheptanedioate <-> LL-2,6-Diaminoheptanedioate + acetate  (cytosol)
   Genes: g.2602.peg.1443

3. L,L-diaminopimelate aminotransferase (26DAPLLAT)
   LL-2,6-Diaminoheptanedioate + 2-Oxoglutarate <-> H2O + H+ + 2,3,4,5-Tetrahydrodipicolinate + L-glutamate(1-)  (cytosol)

4. Dihydrodipicolinate reductase (NADPH), reversible (DHDPRyr)
   H+ + NADPH + 2,3-Dihydrodipicolinate <-> 2,3,4,5-Tetrahydrodipicolinate + NADP+  (cytosol)

5. diaminopimelate epimerase (DAPE), EC 5.1.1.7
   LL-2,6-Diaminoheptanedioate <-> meso-2,6-Diaminoheptanedioate  (cytosol)
   Genes: g.2602.peg.1322

6. diaminopimelate decarboxylase (DAPDC), EC 4.1.1.20
   H+ + meso-2,6-Diaminoheptanedioate -> CO2 + L-lysinium(1+)  (cytosol)
   Genes: g.2602.peg.1676

7. lysine decarboxylase (LYSDC), EC 4.1.1.18
   H+ + L-lysinium(1+) -> CO2 + 1,5-Diaminopentane  (cytosol)
   Genes: g.2602.peg.1172

8. L-2-Amino-6-oxopimelate conversion to 2,3,4,5-Tetrahydrodipicolinate (spontaneous) (L2A6ODs)
   L-2-Amino-6-oxopimelate -> H2O + H+ + 2,3,4,5-Tetrahydrodipicolinate  (cytosol)
   Genes: unknown gene

Genes: g.2602.peg.697, g.2602.peg.1723, g.2602.peg.1443, g.2602.peg.1676, g.2602.peg.1322, g.2602.peg.1172